Mannose Metabolism (SMP0412528)

Organism: Escherichia coli E24377A
Category: Metabolite Pathway / Metabolic
Propagated by homology from SMP0000842

Description
Escherichia coli can utilize D-mannose for its sole carbon and energy source. Alpha-D-mannose is introduced into the cytoplasm through a mannose PTS permease. A phosphotransferase system (PTS) takes up mannose producing D-mannose-6-phosphate which is then converted to D-fructose-6-phosphate via an isomerase. D-fructose-6-phosphate is an intermediate of glycolysis and can enter the pathways of metabolism. The first two enzymes in the pathway catalyze isomerizations that interconvert phosphorylated aldohexoses (β-D-glucose-6-phosphate, D-mannose-6-phosphate) and phosphorylated ketohexoses (D-fructose-6-phosphate). The reaction catalyzed by mannose-6-phosphate isomerase that produces D-mannose-6-phosphate is the first committed step in the biosynthesis of the activated mannose donor GDP-α-D-mannose. D-mannose-6-phosphate is then converted to GDP-D-mannose by the interaction of phosphomannomutase and mannose-1-phosphate guanylyltransferase. GDP-D-mannose produces GDP-L-fucose beginning with the dehydration to GDP-4-dehydro-6-deoxy-D-mannose. GDP-fucose is synthesized by a two step epimerase and reductase of GDP-4-dehydro-6-deoxy-D-mannose. L-fucose then enters the colanic acid building blocks biosynthesis pathway.

References
PMID 6397402, PMID 9097039, PMID 9278503, PMID 7815923, PMID 8759852, PMID 9097040, PMID 2457575, PMID 2411636, PMID 2960675, PMID 2951378